A. niger genome-scale model (spabinger/memosys): Galactonic acid/Galactonate metabolism
Organism: Saccharomyces cerevisiae
4 reactions.

1. Galactose 1-dehydrogenase (r186), EC 1.1.1.48
   D-Galactose + NAD+ <=> D-Galactono-1,4-lactone + NADH  (cytoplasm)

2. 1,4-Lactonase (gamma-Lactonase) (r187), EC 3.1.1.25
   D-Galactono-1,4-lactone + H2O <=> D-Galactonate  (cytoplasm)

3. Galactonate dehydratase (r188), EC 4.2.1.6
   D-Galactonate <=> 2-Dehydro-3-deoxy-D-galactonate + H2O  (cytoplasm)

4. 2-Dehydro-3-deoxy-D-galactonate aldolase (r189)
   2-Dehydro-3-deoxy-D-galactonate <=> D-Glyceraldehyde + Pyruvate  (cytoplasm)